Path2Models BMID000000142411: Zeatin biosynthesis
Organism: Listeria monocytogenes serotype 1/2a (strain 10403S)
1 reaction and 1 gene.
The model assigns no subsystems; reactions are grouped by the KEGG pathway of their KEGG reaction, so a group may be only a fragment of its pathway. Arrows are two-way because the pipeline did not curate directions.

- Dimethylallyl diphosphate + polynucleotide <-> diphosphate(3-) + tRNA containing 6-isopentenyladenosine in the intracellular. delta2-isopentenyl-diphosphate:tRNA isopentenyltransferase (EC 2.5.1.75, 2.5.1.8), encoded by LMRG_00744.